EMBL GEMs Noviherbaspirillum massiliense JC206: Valine, leucine, and isoleucine metabolism
Organism: Noviherbaspirillum massiliense JC206
18 reactions and 16 genes.
The model file names no subsystems; reactions are grouped by the subsystem or pathway that their identifiers have in BiGG, VMH, KEGG or MetaCyc, so a group may be only a fragment of its pathway.

reaction | equation | compartment | EC | gene rule | PMID
3-hydroxyisobutyryl-CoA hydrolase | H2O + (S)-3-Hydroxyisobutyryl-CoA -> Coenzyme A + H+ + 3-Hydroxy-2-methylpropanoate | cytosol | 3.1.2.4 | - | -
3-hydroxyisobutyrate dehydrogenase | Nicotinamide adenine dinucleotide + 3-Hydroxy-2-methylpropanoate -> H+ + Nicotinamide adenine dinucleotide - reduced + (S)-Methylmalonate semialdehyde | cytosol | 1.1.1.35 | - | -
Acetolactate synthase | H+ + 2 Pyruvate -> (S)-2-Acetolactate + CO2 | cytosol | 2.2.1.6 | WP_019141367.1 and WP_019141368.1 | -
Ketol-acid reductoisomerase (2,3-dihydroxy-3-methylbutanoate) | (R)-2,3-Dihydroxy-3-methylbutanoate + Nicotinamide adenine dinucleotide phosphate <-> (S)-2-Acetolactate + H+ + Nicotinamide adenine dinucleotide phosphate - reduced | cytosol | 1.1.1.86 | WP_019141366.1 | -
Acyl CoA dehydrogenase  isobutyryl CoA | O2 + 2 Isobutyryl-CoA -> 2 H2O + 2 2-Methylprop-2-enoyl-CoA | cytosol | 1.3.99.2 | WP_019143077.1 | -
Dihydroxy-acid dehydratase (2,3-dihydroxy-3-methylbutanoate) | (R)-2,3-Dihydroxy-3-methylbutanoate -> 3-Methyl-2-oxobutanoate + H2O | cytosol | 4.2.1.9 | WP_019140327.1 or WP_019141549.1 or WP_019142529.1 or WP_026075937.1 or WP_085940174.1 | -
2-isopropylmalate synthase | 3-Methyl-2-oxobutanoate + Acetyl-CoA + H2O -> 3-Carboxy-3-hydroxy-4-methylpentanoate + Coenzyme A + H+ | cytosol | 2.3.3.13 | WP_019141362.1 or WP_019143119.1 | -
2-isopropylmalate hydratase | 2-Isopropylmaleate + H2O <-> 3-Carboxy-3-hydroxy-4-methylpentanoate | cytosol | 4.2.1.33 | WP_019141408.1 and WP_019141409.1 | -
Valine transaminase | 2-Oxoglutarate + L-Valine <-> 3-Methyl-2-oxobutanoate + L-Glutamate | cytosol | 2.6.1.6 | WP_019141786.1 | -
Isoleucine transaminase | 2-Oxoglutarate + L-Isoleucine <-> (S)-3-Methyl-2-oxopentanoate + L-Glutamate | cytosol | 2.6.1.42 | WP_019141786.1 | -
Leucine transaminase (irreversible) | 4-Methyl-2-oxopentanoate + L-Glutamate -> 2-Oxoglutarate + L-Leucine | cytosol | 2.6.1.67 | WP_019141786.1 | -
3-isopropylmalate dehydrogenase | 3-Carboxy-2-hydroxy-4-methylpentanoate + Nicotinamide adenine dinucleotide -> 3-Carboxy-4-methyl-2-oxopentanoate + H+ + Nicotinamide adenine dinucleotide - reduced | cytosol | 1.1.1.85 | WP_019141407.1 | -
2-Oxo-4-methyl-3-carboxypentanoate decarboxylation | 3-Carboxy-4-methyl-2-oxopentanoate + H+ -> 4-Methyl-2-oxopentanoate + CO2 | cytosol | 1.1.1.85 | none (spontaneous) | -
3-isopropylmalate dehydratase | 3-Carboxy-2-hydroxy-4-methylpentanoate <-> 2-Isopropylmaleate + H2O | cytosol | 4.2.1.33 | WP_019141408.1 and WP_019141409.1 | -
L-threonine deaminase | L-Threonine -> 2-Oxobutanoate + Ammonium | cytosol | 4.3.1.19 | WP_019142027.1 | -
2-aceto-2-hydroxybutanoate synthase | 2-Oxobutanoate + H+ + Pyruvate -> (S)-2-Aceto-2-hydroxybutanoate + CO2 | cytosol | 2.2.1.6 | WP_019141367.1 and WP_019141368.1 | -
Ketol-acid reductoisomerase (2-Acetolactate) | (S)-2-Aceto-2-hydroxybutanoate + H+ + Nicotinamide adenine dinucleotide phosphate - reduced <-> (R)-2,3-Dihydroxy-3-methylpentanoate + Nicotinamide adenine dinucleotide phosphate | cytosol | 1.1.1.86 | WP_019141366.1 | -
Dihydroxy-acid dehydratase (2,3-dihydroxy-3-methylpentanoate) | (R)-2,3-Dihydroxy-3-methylpentanoate -> (S)-3-Methyl-2-oxopentanoate + H2O | cytosol | 4.2.1.9 | WP_019140327.1 or WP_019141549.1 or WP_026075937.1 or WP_085940174.1 | -

Genes: WP_019141367.1, WP_019141368.1, WP_019143077.1, WP_019140327.1, WP_019141549.1, WP_019142529.1, WP_026075937.1, WP_085940174.1, WP_019141786.1, WP_019141407.1, WP_019141408.1, WP_019141409.1, WP_019141362.1, WP_019143119.1, WP_019141366.1, WP_019142027.1